AGORA2 Bifidobacterium coryneforme DSM 20216: genome-scale metabolic model of Bifidobacterium coryneforme DSM 20216 (version 2.01)
AGORA2 reconstructs the metabolism of human-associated microbes: drafts from KBase/ModelSEED refined with the DEMETER pipeline (Heinken et al. 2023, PMID 36658342).

The model has 939 reactions, 904 metabolites and 464 genes. Metabolites by compartment: cytosol 788, extracellular space 116.

Subsystems (reactions, genes):
- Exchange/demand reaction: 127, 101
- Transport, extracellular: 122, 62
- Glycerophospholipid metabolism: 112, 11
- Fatty acid synthesis: 77, 3
- Cell wall biosynthesis: 37, 19
- Nucleotide interconversion: 35, 26
- Pentose phosphate pathway: 22, 16
- Valine, leucine, and isoleucine metabolism: 20, 9
- Glycolysis/gluconeogenesis: 20, 18
- Peptide metabolism: 18, 2
- Starch and sucrose metabolism: 16, 10
- Methionine and cysteine metabolism: 15, 15
- Arginine and proline metabolism: 15, 12
- Folate metabolism: 14, 9
- Terpenoid backbone biosynthesis: 14, 9
- Citric acid cycle: 13, 7
- Glycine, serine, alanine, and threonine metabolism: 13, 14
- Histidine metabolism: 13, 13
- Purine synthesis: 11, 11
- Reactions with no subsystem: 11, 13
- Phenylalanine metabolism: 11, 12
- Aminosugar metabolism: 11, 5
- Pentose and glucuronate interconversions: 10, 12
- Pyruvate metabolism: 10, 9
- Pyrimidine synthesis: 10, 15
- Fructose and mannose metabolism: 10, 10
- NAD metabolism: 10, 6
- CoA synthesis: 9, 6
- Tryptophan metabolism: 9, 6
- Vitamin B12 metabolism: 9, 4
- Galactose metabolism: 9, 8
- Propanoate metabolism: 8, 8
- Lysine metabolism: 8, 7
- Plant polysaccharide degradation: 7, 6
- Tyrosine metabolism: 6, 7
- Alanine and aspartate metabolism: 6, 6
- Vitamin B6 metabolism: 5, 4
- Urea cycle: 5, 4
- Glutamate metabolism: 5, 8
- Nucleotide salvage pathway: 4, 3
- Pyrimidine catabolism: 4, 3
- Cholesterol metabolism: 4, 3
- Vitamin B2 metabolism: 4, 4
- Inositol phosphate metabolism: 4, 2
- Purine catabolism: 3, 7
- Glyoxylate and dicarboxylate metabolism: 3, 3
- Unassigned: 3, 2
- Glutathione metabolism: 2, 2
- Butanoate metabolism: 2, 2
- Nucleotide sugar metabolism: 2, 2
- Lipopolysaccharide biosynthesis: 2, 2
- ROS detoxification: 2, 2
- Methane metabolism: 1, 1
- Beta-alanine metabolism: 1, 1
- Benzoate degradation: 1, 1
- Heme synthesis: 1, 1
- Ascorbate and aldarate metabolism: 1, 1
- tRNA Charging: 1, 1
- Miscellaneous: 1, 1
- Fatty acid oxidation: 1, 0
- Squalene and cholesterol synthesis: 1, 1
- O-glycan degradation: 1, 4
- Oxidative phosphorylation: 1, 1
- Vitamin A metabolism: 1, 2
- Lipoate metabolism: 1, 1
- Thiamine metabolism: 1, 1
- Others: 1, 1
- Sulfur metabolism: 1, 1
- Bile acid synthesis: 1, 2

Biomass reaction biomass436: 0.0030965 10-Formyltetrahydrofolate + 0.0030965 2-Demethylmenaquinone 8 + 0.0030965 5-Methyltetrahydrofolate + 0.0030965 acyl carrier protein + 0.025011 Peptidoglycan polymer (n subunits) + 0.0030965 Adenosylcobalamin + 0.42793 L-alanine + 0.0030965 S-Adenosyl-L-methionine + 0.2467 L-arginine + 0.20083 L-asparagine + 0.20083 L-aspartate + 40.1102 ATP + 0.0030965 calcium(2+) + 0.0030965 Chloride + 0.010648 cardiolipin (tetraoctadecanoyl, n-C18:0) + 0.010648 cardiolipin (14-methyl-hexadecanoyl, anteiso-C17) + 0.010648 cardiolipin (15-methyl-hexadecanoyl, iso-C17) + 0.0030965 Coenzyme A + 0.0030965 Co2+ + 0.084104 CTP + 0.0030965 Cu2+ + 0.076146 L-cysteine + 0.012652 dATP + 0.019386 dCTP + 0.019386 dGTP + DNA replication + 0.012652 dTTP + 0.0030965 Flavin adenine dinucleotide oxidized + 0.0030965 Fe2+ + 0.0030965 Fe3+ + 0.21909 L-glutamine + 0.21909 L-glutamate + 0.50987 Glycine + 0.001806 glycerol teichoic acid (n=45), linked, unsubstituted + 0.001806 glycerol teichoic acid (n=45), linked, D-ala substituted + 0.001806 glycerol teichoic acid (n=45), linked, glucose substituted + 0.0030965 Reduced glutathione + 0.13541 GTP + 35.5403 Water + 0.079264 L-histidine + 0.2418 L-isoleucine + 0.0030965 potassium + 0.37539 L-leucine + 0.28544 L-lysine + 0.1278 L-methionine + 0.0030965 magnesium + 0.0030965 Mn2+ + 0.0030965 Menaquinone 8 + 0.0030965 Nicotinamide adenine dinucleotide + 0.0030965 Nicotinamide adenine dinucleotide phosphate + 0.010648 phosphatidylethanolamine (dioctadecanoyl, n-C18:0) + 0.010648 Phosphatidylethanolamine (14-methyl-hexadecanoyl, anteiso-C17) + 0.010648 Phosphatidylethanolamine (15-methyl-hexadecanoyl, iso-C17) + 0.010648 Phosphatidylglycerol (dioctadecanoyl, n-C18:0) + 0.010648 Phosphatidylglycerol (14-methyl-hexadecanoyl, anteiso-C17) + 0.010648 Phosphatidylglycerol (15-methyl-hexadecanoyl, iso-C17) + 0.15452 L-phenylalanine + 0.0030965 Protoheme + 0.18435 L-proline + Protein biosynthesis + 0.0030965 Putrescine + 0.0030965 Pyridoxal 5-phosphate + 0.0030965 Ubiquinone-8 + 0.0030965 Riboflavin + RNA transcription + 0.17946 L-serine + 0.0030965 Siroheme + 0.0030965 sulfate + 0.0030965 Spermidine + 0.001885 minor teichoic acid (acetylgalactosamine glucose phosphate, n=30) + 0.0030965 5,6,7,8-Tetrahydrofolate + 0.0030965 Thiamine diphosphate + 0.21107 L-threonine + 0.047202 L-tryptophan + 0.12068 L-tyrosine + 0.025011 Undecaprenyl diphosphate + 0.090832 UTP + 0.35223 L-valine + 0.0030965 Zinc => 0.025011 Peptidoglycan polymer (n-1 subunits) + 40 ADP + 0.0030965 apoprotein + Produced biomass + 0.0030965 Cobinamide + 0.0030965 5,6-Dimethylbenzimidazole + 40 proton + 39.9969 hydrogenphosphate + 0.48459 Diphosphate